Ubiquinone and other terpenoid-quinone biosynthesis in Lactobacillus crispatus
Subsystem of Lactobacillus crispatus strain VMC5 (Tjmoutinho/Lactobacillus), a genome-scale metabolic model of Lactobacillus crispatus. It holds 7 reactions and 1 gene.
The model file names no subsystems; reactions are grouped by the subsystem or pathway that their identifiers have in BiGG, VMH, KEGG or MetaCyc, so a group may be only a fragment of its pathway.

1. L-Tyrosine:2-oxoglutarate aminotransferase (rxn00527_c), EC 2.6.1.1, 2.6.1.5, 2.6.1.57
   2-Oxoglutarate + L-Tyrosine <-> L-Glutamate + p-hydroxyphenylpyruvate  (cytosol)
   Genes: 47770_._31_._peg_._1570

2. rxn03397_c, EC 2.1.1.201
   S-Adenosyl-L-methionine + 2-Octaprenyl-6-methoxy-1,4-benzoquinone -> S-Adenosyl-homocysteine + H+ + 2-Octaprenyl-3-methyl-6-methoxy-1,4-benzoquinone  (cytosol)

3. 2-Octaprenyl-3-methyl-6-methoxy-1,4-benzoquinone ,NADPH2:oxygen oxidoreductase (rxn04139_c), EC 1.14.13.-
   NADPH + O2 + H+ + 2-Octaprenyl-3-methyl-6-methoxy-1,4-benzoquinone -> H2O + NADP + 2-Octaprenyl-3-methyl-5-hydroxy-6-methoxy-1,4-benzoquinone  (cytosol)

4. 3-demethylubiquinone-9 3-o-methyltransferase (rxn11946_c), EC 2.1.1.64
   S-Adenosyl-L-methionine + 2-Octaprenyl-3-methyl-5-hydroxy-6-methoxy-1,4-benzoquinone -> S-Adenosyl-homocysteine + H+ + Ubiquinone-8  (cytosol)

5. all-trans-octaprenyl-diphosphate:4-hydroxybenzoate 3-octaprenyltransferase (rxn03893_c), EC 2.5.1.-, 2.5.1.39
   4-Hydroxybenzoate + Farnesylfarnesylgeraniol -> PPi + H+ + 3-Octaprenyl-4-hydroxybenzoate  (cytosol)

6. 3-octaprenyl-4-hydroxybenzoate carboxy-lyase (rxn03393_c), EC 4.1.1.-
   H+ + 3-Octaprenyl-4-hydroxybenzoate -> CO2 + 2-Octaprenylphenol  (cytosol)

7. S-adenosyl-L-methionine:3-(all-trans-octaprenyl)benzene-1,2-diol 2-O-methyltransferase (rxn03395_c), EC 2.1.1.222
   S-Adenosyl-L-methionine + 2-Octaprenyl-6-hydroxyphenol -> S-Adenosyl-homocysteine + H+ + 2-Octaprenyl-6-methoxyphenol  (cytosol)